Sulfur cycle - Mycolicibacterium neoaurum NRRL B-3805
KEGG pathway myn01320
Organism: Mycolicibacterium neoaurum NRRL B-3805 (Prokaryotes > Bacteria > Actinomycetota > Mycolicibacterium)
Projected from a reference pathway through KEGG orthologs, so not all of it need apply to this organism.
Class: Pathway map

Sulfur is one of the six most common chemical elements CHNOPS that constitute living organisms. This map shows a biogeochemical cycle of sulfur compounds and how different microorganisms are responsible for chemical transformations under different environments including atmospheric, hydrospheric and lithospheric environments. Details of chemical reactions and responsible enzymes are shown in map00920 for Sulfur metabolism. Here chemical transformations are represented by KEGG modules, including sulfur reduction from elemental sulfur to hydrogen sulfide by sulfur-reducing bacteria and archaea, sulfide oxidation from hydrogen sulfide to elemental sulfur by sulfur-oxidizing phototrophs, sulfur oxidataion from thiosulfate to sulfate by sulfur-oxidizing chemotrophs, dissimilatory sulfate reduction by sulfate-reducing bacteria and archaea, and assimilatory sulfate reduction by both prokaryotes and eukaryotes excluding animals.

[Assimilatory sulfate reduction, sulfate => H2S (module M00176, complete in this genome)]
1. Sulfate => Adenylyl sulfate. ATP + Sulfate <=> Diphosphate + Adenylyl sulfate (R00529, EC 2.7.7.4). Catalysed by bifunctional enzyme CysN/CysC: MyAD_03765, MyAD_19990; sulfate adenylyltransferase subunit 2: MyAD_03770, MyAD_19995.
2. Adenylyl sulfate => 3'-Phosphoadenylyl sulfate. ATP + Adenylyl sulfate <=> ADP + 3'-Phosphoadenylyl sulfate (R00509, EC 2.7.1.25). Catalysed by bifunctional enzyme CysN/CysC: MyAD_03765, MyAD_19990.
3. 3'-Phosphoadenylyl sulfate => Sulfite. Thioredoxin + 3'-Phosphoadenylyl sulfate <=> Thioredoxin disulfide + Sulfite + Adenosine 3',5'-bisphosphate (R02021, EC 1.8.4.8). Catalysed by phosphoadenosine phosphosulfate reductase: MyAD_18475.
4. Sulfite => Hydrogen sulfide. Hydrogen sulfide + 3 NADP+ + 3 H2O <=> Sulfite + 3 NADPH + 3 H+ (R00858, EC 1.8.1.2). Catalysed by sulfite reductase (NADPH) flavoprotein alpha-component: MyAD_09990, MyAD_10810, MyAD_13775. Alternatively: Hydrogen sulfide + 6 Oxidized ferredoxin + 3 H2O <=> Sulfite + 6 Reduced ferredoxin + 6 H+ (R00859, EC 1.8.7.1). Catalysed by sulfite reductase (ferredoxin): MyAD_18470.

[Further reactions]
* Hydrogen sulfide => L-Cysteine. O-Acetyl-L-serine + Hydrogen sulfide <=> L-Cysteine + Acetate (R00897, EC 2.5.1.47). Catalysed by cysteine synthase: MyAD_24930.

[Modules complete in this genome]
* Assimilatory sulfate reduction, sulfate => H2S (M00176)
